AGORA2 Staphylococcus aureus M0565: Ubiquinone and other terpenoid-quinone biosynthesis
Organism: Staphylococcus aureus M0565
24 reactions and 12 genes.

reaction | equation | compartment | EC | gene rule | PMID
HBZOPT: Hydroxybenzoate octaprenyltransferase | 4-hydroxybenzoate + all-trans-Octaprenyl diphosphate => 3-Octaprenyl-4-hydroxybenzoate + Diphosphate | cytosol | 2.5.1.39 | - | -
OPHBDC: Octaprenyl-hydroxybenzoate decarboxylase | 3-Octaprenyl-4-hydroxybenzoate + H+ => 2-Octaprenylphenol + CO2 | cytosol | 4.1.1.- | - | -
OPHHX3: 2-Octaprenylphenol hydroxylase (anaerobic) | 2-Octaprenylphenol + 2 ATP + 3 H2O + NAD+ => 2-Octaprenyl-6-hydroxyphenol + 2 ADP + 3 H+ + NADH + 2 phosphate | cytosol | - | - | -
OHPHM: 2-octaprenyl-6-hydroxyphenol methylase | 2-Octaprenyl-6-hydroxyphenol + S-Adenosyl-L-methionine => 2-Octaprenyl-6-methoxyphenol + S-Adenosyl-L-homocysteine + H+ | cytosol | 2.1.1.222, 2.1.1.64 | - | -
OMPHHX3: 2-octaprenyl-6-methoxyphenol hydroxylase (anaerobic) | 2-Octaprenyl-6-methoxyphenol + 2 ATP + 3 H2O + NAD+ => 2-Octaprenyl-6-methoxy-1,4-benzoquinol + 2 ADP + 3 H+ + NADH + 2 phosphate | cytosol | 1.14.13.- | - | -
OMBZLM: 2-Octaprenyl-6-methoxy-benzoquinol methylase | 2-Octaprenyl-6-methoxy-1,4-benzoquinol + S-Adenosyl-L-methionine => 2-Octaprenyl-3-methyl-6-methoxy- 1,4-benzoquinol + S-Adenosyl-L-homocysteine + H+ | cytosol | 2.1.1.201 | - | -
OMMBLHX3: 2-Octaprenyl-3-methyl-6-methoxy-1,4-benzoquinol hydroxylase (anaerobic) | 2-Octaprenyl-3-methyl-6-methoxy- 1,4-benzoquinol + 2 ATP + 3 H2O + NAD+ => 2-Octaprenyl-3-methyl-5-hydroxy-6-methoxy-1,4-benzoquinol + 2 ADP + 3 H+ + NADH + 2 phosphate | cytosol | 1.14.13.- | - | -
DMQMT: 3-Dimethylubiquinonol 3-methyltransferase | 2-Octaprenyl-3-methyl-5-hydroxy-6-methoxy-1,4-benzoquinol + S-Adenosyl-L-methionine => S-Adenosyl-L-homocysteine + H+ + Ubiquinol-8 | cytosol | 2.1.1.64 | - | -
AMMQT72: S-adenosylmethione,2-demthylmenaquinone methyltransferase (menaquinone 7) | S-Adenosyl-L-homocysteine + Menaquinol 7 + NADP+ => 2-Demethylmenaquinone 7 + S-Adenosyl-L-methionine + NADPH | cytosol | - | - | -
DHNAOT7: 1,4-dihydroxy-2-naphthoate polyprenyltransferase | 2-Demethylmenaquinone 7 + CO2 + NADH + Diphosphate => 1,4-Dihydroxy-2-naphthoate + all-trans-Heptaprenyl diphosphate + NAD+ | cytosol | 2.5.1.74 | - | -
DHNAOT: 1,4-dihydroxy-2-naphthoate octaprenyltransferase | 1,4-Dihydroxy-2-naphthoate + all-trans-Octaprenyl diphosphate => 2-Demethylmenaquinone 8 + CO2 + H+ + Diphosphate | cytosol | - | 1158687.3.924.peg | -
AMMQT8r: S-adenosylmethione:2-demthylmenaquinone methyltransferase (menaquinone 8) | 2-Demethylmenaquinone 8 + S-Adenosyl-L-methionine <=> S-Adenosyl-L-homocysteine + H+ + Menaquinone 8 | cytosol | - | 1158687.3.212.peg or 1158687.3.1359.peg | -
DHNAOT4: 1,4-dihydroxy-2-naphthoate octaprenyltransferase | 1,4-Dihydroxy-2-naphthoate + H+ + all-trans-Octaprenyl diphosphate => 2-Demethylmenaquinol 8 + CO2 + Diphosphate | cytosol | 2.5.1.74 | - | -
AMMQLT8: S-adenosylmethione:2-demthylmenaquinole methyltransferase (menaquinone 8) | 2-Demethylmenaquinol 8 + S-Adenosyl-L-methionine => S-Adenosyl-L-homocysteine + H+ + Menaquinol 8 | cytosol | 2.1.1.163 | - | -
2S6HCC: 2 succinyl 6 hydroxy 2 4 cyclohexadiene 1 carboxylate synthase | 2-Oxoglutarate + H+ + Isochorismate <=> 2-Succinyl-6-hydroxy-2,4-cyclohexadiene-1-carboxylate + CO2 + Pyruvate | cytosol | 4.2.99.20, 2.2.1.9 | - | -
SUCBZS: O-succinylbenzoate-CoA synthase | 2-Succinyl-6-hydroxy-2,4-cyclohexadiene-1-carboxylate => H2O + o-Succinylbenzoate | cytosol | 4.2.1.- | 1158687.3.1686.peg | -
SUCBZL: o-succinylbenzoate-CoA ligase | ATP + CoA + o-Succinylbenzoate => AMP + Diphosphate + O-Succinylbenzoyl-CoA | cytosol | 6.2.1.26 | 1158687.3.1687.peg | -
DHNAS: 1,4-dihydroxy-2-naphthoyl-CoA synthase | H+ + O-Succinylbenzoyl-CoA => 1,4-Dihydroxy-2-naphthoyl-CoA + H2O | cytosol | - | U1W_RS08765 | -
NCOAH: 1,4-dihydroxy-2-naphthoyl-CoA hydrolase | 1,4-Dihydroxy-2-naphthoyl-CoA + H2O => CoA + 1,4-Dihydroxy-2-naphthoate + H+ | cytosol | - | 1158687.3.829.peg | -
NPHS: naphthoate synthase | O-Succinylbenzoyl-CoA => CoA + 1,4-Dihydroxy-2-naphthoate | cytosol | 4.1.3.36 | 1158687.3.928.peg | -
4HPL: 4-hydroxybenzoate:pyruvate ligase, reversible | 4-hydroxybenzoate + Pyruvate <=> chorismate | cytosol | - | - | -
ICHORS: isochorismate synthase | chorismate <=> Isochorismate | cytosol | 5.4.99.6 | 1158687.3.925.peg | -
SEPHCHS: 2-succinyl-5-enolpyruvyl-6-hydroxy-3-cyclohexene-1-carboxylic-acid synthase | 2-Oxoglutarate + H+ + Isochorismate => 2-Succinyl-5-enolpyruvyl-6-hydroxy-3-cyclohexene-1-carboxylate + CO2 | cytosol | 2.2.1.9 | 1158687.3.926.peg | -
SHCHCS3: 2-succinyl-6-hydroxy-2,4-cyclohexadiene-1-carboxylate synthase | 2-Succinyl-5-enolpyruvyl-6-hydroxy-3-cyclohexene-1-carboxylate => 2-Succinyl-6-hydroxy-2,4-cyclohexadiene-1-carboxylate + Pyruvate | cytosol | 4.2.99.20 | 1158687.3.927.peg or 1158687.3.1222.peg | -